A KEGG organism pathway
Organism: Thermaerobacter composti (Prokaryotes > Bacteria > Clostridia > Thermaerobacter)
Derived from the reference map by orthology, which does not show that the pathway is active here.
Only part of this genome's gene assignments is listed here. (part 2 of 2)

Further reactions:
  trans,trans-Farnesyl diphosphate <=> di-trans,poly-cis-Undecaprenyl diphosphate. trans,trans-Farnesyl diphosphate + 8 Isopentenyl diphosphate <=> di-trans,poly-cis-Undecaprenyl diphosphate + 8 Diphosphate (R06447, EC 2.5.1.31). Catalysed by undecaprenyl diphosphate synthase: Q5761_04950.
  trans,trans-Farnesyl diphosphate <=> all-trans-Heptaprenyl diphosphate. trans,trans-Farnesyl diphosphate + 4 Isopentenyl diphosphate <=> all-trans-Heptaprenyl diphosphate + 4 Diphosphate (R09247, EC 2.5.1.30). Catalysed by heptaprenyl diphosphate synthase component 2: Q5761_01010.
  Acyl-carrier protein + Malonyl-CoA <=> Malonyl-[acyl-carrier protein]. Malonyl-CoA + Acyl-carrier protein <=> CoA + Malonyl-[acyl-carrier protein] (R01626, EC 2.3.1.39). Catalysed by [acyl-carrier-protein] S-malonyltransferase: fabD (Q5761_04650).
  Acetyl-CoA <=> Malonyl-CoA. ATP + Acetyl-CoA + HCO3- <=> ADP + Orthophosphate + Malonyl-CoA (R00742, EC 6.4.1.2). Catalysed by acetyl-CoA carboxylase, biotin carboxylase subunit: accC (Q5761_11765).
  Acetaldehyde <=> Acetate. Acetaldehyde + NAD+ + H2O <=> Acetate + NADH + H+ (R00710, EC 1.2.1.3). Catalysed by aldehyde dehydrogenase (NAD+): Q5761_07790.
  Acetate <=> Acetyl-CoA. ATP + Acetate + CoA <=> AMP + Diphosphate + Acetyl-CoA (R00235, EC 6.2.1.1). Catalysed by acetyl-CoA synthetase: acs (Q5761_02035), Q5761_06670, acs (Q5761_08995).
  Propanoyl-CoA + Acetyl-CoA <=> 2-Methylacetoacetyl-CoA. Propanoyl-CoA + Acetyl-CoA <=> CoA + 2-Methylacetoacetyl-CoA (R00927, EC 2.3.1.16). Catalysed by acetyl-CoA acyltransferase: Q5761_01825, Q5761_04420.
  Malonyl-CoA <=> Dodecanoyl-[acyl-carrier protein]. Malonyl-CoA + Acetyl-CoA <=> Dodecanoyl-[acyl-carrier protein] (R11671). Catalysed by 3-oxoacyl-[acyl-carrier protein] reductase: Q5761_03565, fabG (Q5761_04655); enoyl-[acyl-carrier protein] reductase I: Q5761_06730; [acyl-carrier-protein] S-malonyltransferase: fabD.
  L-Phenylalanine <=> Phenylpyruvate. L-Phenylalanine + H2O + NAD+ <=> Phenylpyruvate + Ammonia + NADH + H+ (R00688, EC 1.4.1.20). Catalysed by phenylalanine dehydrogenase: Q5761_05700.
  L-Aspartate <=> Oxaloacetate. L-Aspartate + 2-Oxoglutarate <=> Oxaloacetate + L-Glutamate (R00355, EC 2.6.1.1). Catalysed by aspartate aminotransferase: Q5761_01595.
  Oxaloacetate <=> Phosphoenolpyruvate. ATP + Oxaloacetate <=> ADP + Phosphoenolpyruvate + CO2 (R00341, EC 4.1.1.49). Catalysed by phosphoenolpyruvate carboxykinase (ATP): pckA (Q5761_09825).
  Phosphoenolpyruvate + Glycerone <=> Pyruvate + Glycerone phosphate (R01012, EC 2.7.1.121). Catalysed by phosphoenolpyruvate---glycerone phosphotransferase subunit DhaK: dhaK (Q5761_08300).
  Glycerone phosphate <=> sn-Glycerol 1-phosphate. sn-Glycerol 1-phosphate + NAD+ <=> Glycerone phosphate + NADH + H+ (R05679, EC 1.1.1.261). Catalysed by glycerol-1-phosphate dehydrogenase [NAD(P)+]: Q5761_03135.
  Glycerone phosphate <=> sn-Glycerol 1-phosphate. sn-Glycerol 1-phosphate + NADP+ <=> Glycerone phosphate + NADPH + H+ (R05680, EC 1.1.1.261). Catalysed by glycerol-1-phosphate dehydrogenase [NAD(P)+]: Q5761_03135.
  Pyruvate <=> Phosphoenolpyruvate. ATP + Pyruvate <=> ADP + Phosphoenolpyruvate (R00200, EC 2.7.1.40). Catalysed by pyruvate kinase: pyk (Q5761_01715).
  Pyruvate <=> Acetyl-CoA. Pyruvate + CoA + NAD+ <=> Acetyl-CoA + CO2 + NADH + H+ (R00209, EC 1.2.1.104). Catalysed by pyruvate dehydrogenase E1 component subunit alpha: pdhA (Q5761_08465); pyruvate dehydrogenase E1 component subunit beta: Q5761_08460; dihydrolipoyl dehydrogenase: lpdA, Q5761_09280; pyruvate dehydrogenase E2 component (dihydrolipoyllysine-residue acetyltransferase): Q5761_08455, Q5761_09290.
  Pyruvate <=> Acetyl-CoA. 2 Reduced ferredoxin + Acetyl-CoA + CO2 + 2 H+ <=> 2 Oxidized ferredoxin + Pyruvate + CoA (R01196, EC 1.2.7.11). Catalysed by 2-oxoglutarate/2-oxoacid ferredoxin oxidoreductase subunit alpha: Q5761_06965, Q5761_07350, Q5761_07560; 2-oxoglutarate/2-oxoacid ferredoxin oxidoreductase subunit beta: Q5761_06970, Q5761_07345, Q5761_07565.
  L-Tyrosine <=> 3-(4-Hydroxyphenyl)pyruvate. L-Tyrosine + 2-Oxoglutarate <=> 3-(4-Hydroxyphenyl)pyruvate + L-Glutamate (R00734, EC 2.6.1.1). Catalysed by aspartate aminotransferase: Q5761_01595.
  L-Tyrosine <=> 3-(4-Hydroxyphenyl)pyruvate. L-Tyrosine + H2O + NAD+ <=> 3-(4-Hydroxyphenyl)pyruvate + Ammonia + NADH + H+ (R09830, EC 1.4.1.20). Catalysed by phenylalanine dehydrogenase: Q5761_05700.
  Dimethylallyl diphosphate <=> tRNA containing 6-isopentenyladenosine. Dimethylallyl diphosphate + tRNA adenine <=> Diphosphate + tRNA containing 6-isopentenyladenosine (R01122, EC 2.5.1.75). Catalysed by tRNA dimethylallyltransferase: miaA (Q5761_05295).
  Dimethylallyl diphosphate <=> 1-Hydroxy-2-methyl-2-butenyl 4-diphosphate. Dimethylallyl diphosphate + 2 Oxidized ferredoxin + H2O <=> 1-Hydroxy-2-methyl-2-butenyl 4-diphosphate + 2 Reduced ferredoxin + 2 H+ (R08210, EC 1.17.7.4). Catalysed by 4-hydroxy-3-methylbut-2-en-1-yl diphosphate reductase: Q5761_03675.
  L-Valine <=> 3-Methyl-2-oxobutanoic acid. L-Valine + H2O + NAD+ <=> 3-Methyl-2-oxobutanoic acid + Ammonia + NADH + H+ (R01434, EC 1.4.1.9). Catalysed by leucine dehydrogenase: Q5761_05695.
  L-Isoleucine <=> (S)-3-Methyl-2-oxopentanoic acid. L-Isoleucine + NAD+ + H2O <=> (S)-3-Methyl-2-oxopentanoic acid + Ammonia + NADH + H+ (R02196, EC 1.4.1.9). Catalysed by leucine dehydrogenase: Q5761_05695.
  2-Oxoglutarate <=> Succinyl-CoA. 2 Reduced ferredoxin + Succinyl-CoA + CO2 + 2 H+ <=> 2 Oxidized ferredoxin + 2-Oxoglutarate + CoA (R01197, EC 1.2.7.11, 1.2.7.3). Catalysed by 2-oxoglutarate/2-oxoacid ferredoxin oxidoreductase subunit alpha: Q5761_06965, Q5761_07350, Q5761_07560; 2-oxoglutarate/2-oxoacid ferredoxin oxidoreductase subunit beta: Q5761_06970, Q5761_07345, Q5761_07565.
  2-Oxoglutarate <=> Succinyl-CoA. 2-Oxoglutarate + CoA + NAD+ <=> Succinyl-CoA + CO2 + NADH + H+ (R08549, EC 1.2.1.105). Catalysed by dihydrolipoyl dehydrogenase: lpdA, Q5761_09280.
  L-Glutamate <=> N-Acetyl-L-glutamate. Acetyl-CoA + L-Glutamate <=> CoA + N-Acetyl-L-glutamate (R00259, EC 2.3.1.1). Catalysed by glutamate N-acetyltransferase / amino-acid N-acetyltransferase: Q5761_02495.
  N-Acetyl-L-glutamate <=> N-Acetyl-L-glutamate 5-phosphate. ATP + N-Acetyl-L-glutamate <=> ADP + N-Acetyl-L-glutamate 5-phosphate (R02649, EC 2.7.2.8). Catalysed by acetylglutamate kinase: argB (Q5761_02500).
  Uroporphyrinogen I <=> Coproporphyrinogen I. Uroporphyrinogen I <=> Coproporphyrinogen I + 4 CO2 (R04972, EC 4.1.1.37). Catalysed by uroporphyrinogen decarboxylase: hemE.
  Coproporphyrinogen III <=> Coproporphyrin III. Coproporphyrinogen III + 3 Oxygen <=> Coproporphyrin III + 3 Hydrogen peroxide (R04178, EC 1.3.3.15). Catalysed by protoporphyrinogen/coproporphyrinogen III oxidase: hemG.
  Heme <=> Heme O. Heme + H2O + trans,trans-Farnesyl diphosphate <=> Heme O + Diphosphate (R07411, EC 2.5.1.141). Catalysed by heme o synthase: Q5761_01880.
  Heme O <=> Heme A. Heme O + H2O + 2 Acceptor <=> Heme A + 2 Reduced acceptor (R07412, EC 1.17.99.9). Catalysed by heme a synthase: Q5761_01875.
  3-Phospho-D-glycerate <=> 3-Phospho-D-glyceroyl phosphate. ATP + 3-Phospho-D-glycerate <=> ADP + 3-Phospho-D-glyceroyl phosphate (R01512, EC 2.7.2.3). Catalysed by phosphoglycerate kinase: Q5761_11645.
  3-Phospho-D-glycerate <=> 3-Phosphonooxypyruvate. 3-Phospho-D-glycerate + NAD+ <=> 3-Phosphonooxypyruvate + NADH + H+ (R01513, EC 1.1.1.95). Catalysed by D-3-phosphoglycerate dehydrogenase / 2-oxoglutarate reductase: serA (Q5761_02405), Q5761_05135, Q5761_09245.
  L-Serine <=> Pyruvate. L-Serine <=> Pyruvate + Ammonia (R00220, EC 4.3.1.19). Catalysed by threonine dehydratase: ilvA (Q5761_00225).
  L-Serine <=> O-Phospho-L-serine. O-Phospho-L-serine + H2O <=> L-Serine + Orthophosphate (R00582, EC 3.1.3.3). Catalysed by phosphoserine phosphatase: Q5761_05380.
  L-Homocysteine <=> L-Methionine. 5-Methyltetrahydrofolate + L-Homocysteine <=> Tetrahydrofolate + L-Methionine (R00946, EC 2.1.1.13). Catalysed by methionine synthase / methylenetetrahydrofolate reductase (NADH): Q5761_08210.
  2-(2'-Methylthio)ethylmalic acid <=> 3-(2'-Methylthio)ethylmalic acid (R08620, EC 4.2.1.170). Catalysed by 3-isopropylmalate/(R)-2-methylmalate dehydratase large subunit: leuC.
  2-Oxo-5-methylthiopentanoic acid <=> Homomethionine. 2-Oxo-5-methylthiopentanoic acid + L-Amino acid <=> Homomethionine + 2-Oxo acid (R08622, EC 2.6.1.-). Catalysed by branched-chain amino acid aminotransferase: ilvE.
  L-Homocysteine <=> L-Methionine. 5-Methyltetrahydropteroyltri-L-glutamate + L-Homocysteine <=> Tetrahydropteroyltri-L-glutamate + L-Methionine (R04405, EC 2.1.1.14). Catalysed by 5-methyltetrahydropteroyltriglutamate--homocysteine methyltransferase: metE (Q5761_08230).
  D-Glycerate <=> 2-Phospho-D-glycerate. D-Glycerate + ATP <=> 2-Phospho-D-glycerate + ADP (R08572, EC 2.7.1.165). Catalysed by glycerate 2-kinase: Q5761_04400.
  2-Phospho-D-glycerate <=> Phosphoenolpyruvate. 2-Phospho-D-glycerate <=> Phosphoenolpyruvate + H2O (R00658, EC 4.2.1.11). Catalysed by enolase 1/2/3: eno (Q5761_11630).
  2-Phospho-D-glycerate <=> 3-Phospho-D-glycerate (R01518, EC 5.4.2.12). Catalysed by 2,3-bisphosphoglycerate-independent phosphoglycerate mutase: gpmI (Q5761_11635).
  Ammonia <=> L-Glutamine. L-Glutamine + H2O <=> L-Glutamate + Ammonia (R00256, EC 3.5.1.2, 6.3.5.5). Catalysed by carbamoyl-phosphate synthase large subunit: carB; carbamoyl-phosphate synthase small subunit: carA; phosphoribosylformylglycinamidine synthase subunit PurQ / glutaminase: purQ (Q5761_07300).
  L-Proline <=> (S)-1-Pyrroline-5-carboxylate. L-Proline + NAD+ <=> (S)-1-Pyrroline-5-carboxylate + NADH + H+ (R01248, EC 1.5.1.2). Catalysed by pyrroline-5-carboxylate reductase: proC (Q5761_07380).
  L-Proline <=> (S)-1-Pyrroline-5-carboxylate. L-Proline + NADP+ <=> (S)-1-Pyrroline-5-carboxylate + NADPH + H+ (R01251, EC 1.5.1.2). Catalysed by pyrroline-5-carboxylate reductase: proC.
  L-Proline <=> (S)-1-Pyrroline-5-carboxylate. L-Proline + Quinone <=> (S)-1-Pyrroline-5-carboxylate + Hydroquinone (R01253, EC 1.5.5.2). Catalysed by proline dehydrogenase: Q5761_02805.
  ATP + Glycerol <=> ADP + sn-Glycerol 3-phosphate (R00847, EC 2.7.1.30). Catalysed by glycerol kinase: glpK (Q5761_08285).
  Links D-Glyceraldehyde and D-Glycerate. D-Glyceraldehyde + NAD+ + H2O <=> D-Glycerate + NADH + H+ (R01752, EC 1.2.1.3). Catalysed by aldehyde dehydrogenase (NAD+): Q5761_07790.
  Phosphatidate <=> CDP-diacylglycerol. CTP + Phosphatidate <=> Diphosphate + CDP-diacylglycerol (R01799, EC 2.7.7.41). Catalysed by phosphatidate cytidylyltransferase: Q5761_04955.
  Phosphatidate <=> 1-Acyl-sn-glycerol 3-phosphate. Phosphatidate + CoA <=> 1-Acyl-sn-glycerol 3-phosphate + Acyl-CoA (R02241, EC 2.3.1.51). Catalysed by 1-acyl-sn-glycerol-3-phosphate acyltransferase: Q5761_05490.
  1,2-Diacyl-sn-glycerol <=> Phosphatidate. ATP + 1,2-Diacyl-sn-glycerol <=> ADP + Phosphatidate (R02240, EC 2.7.1.107). Catalysed by diacylglycerol kinase (ATP): Q5761_11210; diacylglycerol kinase (ATP): Q5761_12320.
  ADP <=> ATP. ATP + NDP <=> ADP + Nucleoside triphosphate (R00331, EC 2.7.4.6). Catalysed by nucleoside-diphosphate kinase: ndk (Q5761_05410).
  N-Acetyl-L-glutamate 5-semialdehyde <=> N-Acetyl-L-glutamate 5-phosphate. N-Acetyl-L-glutamate 5-semialdehyde + Orthophosphate + NADP+ <=> N-Acetyl-L-glutamate 5-phosphate + NADPH + H+ (R03443, EC 1.2.1.38). Catalysed by N-acetyl-gamma-glutamyl-phosphate reductase: argC (Q5761_02490).
  S-Adenosylmethioninamine + Putrescine <=> Spermidine. S-Adenosylmethioninamine + Putrescine <=> 5'-Methylthioadenosine + Spermidine (R01920, EC 2.5.1.16). Catalysed by spermidine synthase: speE (Q5761_11540), speE (Q5761_12190).
  sn-Glycerol 3-phosphate <=> Glycerone phosphate. sn-Glycerol 3-phosphate + FAD <=> Glycerone phosphate + FADH2 (R00848, EC 1.1.5.3). Catalysed by glycerol-3-phosphate dehydrogenase: Q5761_08280.
  sn-Glycerol 3-phosphate <=> 1-Acyl-sn-glycerol 3-phosphate. Acyl phosphate + sn-Glycerol 3-phosphate <=> 1-Acyl-sn-glycerol 3-phosphate + Orthophosphate (R12241, EC 2.3.1.275). Catalysed by acyl phosphate:glycerol-3-phosphate acyltransferase: Q5761_03785, plsY (Q5761_05470).
  D-Ribulose 5-phosphate <=> D-Xylulose 5-phosphate (R01529, EC 5.1.3.1). Catalysed by ribulose-phosphate 3-epimerase: rpe (Q5761_04555).
  2-Polyprenyl-6-methoxy-1,4-benzoquinone <=> 2-Polyprenyl-3-methyl-6-methoxy-1,4-benzoquinone. 2-Polyprenyl-6-methoxy-1,4-benzoquinone + S-Adenosyl-L-methionine <=> 2-Polyprenyl-3-methyl-6-methoxy-1,4-benzoquinone + S-Adenosyl-L-homocysteine (R08774). Catalysed by demethylmenaquinone methyltransferase / 2-methoxy-6-polyprenyl-1,4-benzoquinol methylase: Q5761_06470.
  D-Fructose 6-phosphate <=> D-Fructose 1,6-bisphosphate. ATP + D-Fructose 6-phosphate <=> ADP + D-Fructose 1,6-bisphosphate (R00756, EC 2.7.1.11). Catalysed by 6-phosphofructokinase 1: pfkA (Q5761_01710).
  D-Fructose 1,6-bisphosphate <=> Glycerone phosphate + D-Glyceraldehyde 3-phosphate (R01068, EC 4.1.2.13). Catalysed by fructose 1,6-bisphosphate aldolase/phosphatase: fbp (Q5761_04370); fructose-bisphosphate aldolase, class II: Q5761_02145.
  D-Glyceraldehyde 3-phosphate <=> Glycerone phosphate (R01015, EC 5.3.1.1). Catalysed by triosephosphate isomerase (TIM): tpiA (Q5761_11640).
  D-Glyceraldehyde 3-phosphate <=> 3-Phospho-D-glyceroyl phosphate. D-Glyceraldehyde 3-phosphate + Orthophosphate + NAD+ <=> 3-Phospho-D-glyceroyl phosphate + NADH + H+ (R01061, EC 1.2.1.12). Catalysed by glyceraldehyde 3-phosphate dehydrogenase (phosphorylating): gap (Q5761_11650).
  D-Glyceraldehyde 3-phosphate + D-Fructose 6-phosphate <=> D-Erythrose 4-phosphate + D-Xylulose 5-phosphate. D-Fructose 6-phosphate + D-Glyceraldehyde 3-phosphate <=> D-Erythrose 4-phosphate + D-Xylulose 5-phosphate (R01067, EC 2.2.1.1). Catalysed by transketolase: Q5761_10020, Q5761_10025.
  D-Glyceraldehyde 3-phosphate + Sedoheptulose 7-phosphate <=> D-Xylulose 5-phosphate + D-Ribose 5-phosphate. Sedoheptulose 7-phosphate + D-Glyceraldehyde 3-phosphate <=> D-Ribose 5-phosphate + D-Xylulose 5-phosphate (R01641, EC 2.2.1.1). Catalysed by transketolase: Q5761_10020, Q5761_10025.
  D-Ribose 5-phosphate <=> 5-Phospho-alpha-D-ribose 1-diphosphate. ATP + D-Ribose 5-phosphate <=> AMP + 5-Phospho-alpha-D-ribose 1-diphosphate (R01049, EC 2.7.6.1). Catalysed by ribose-phosphate pyrophosphokinase: Q5761_00250.
  D-Glyceraldehyde 3-phosphate + Sedoheptulose 7-phosphate <=> D-Erythrose 4-phosphate + D-Fructose 6-phosphate. Sedoheptulose 7-phosphate + D-Glyceraldehyde 3-phosphate <=> D-Erythrose 4-phosphate + D-Fructose 6-phosphate (R08575, EC 2.2.1.2). Catalysed by transaldolase: fsa (Q5761_00585).
  D-Fructose 6-phosphate <=> D-Fructose 1,6-bisphosphate. D-Fructose 1,6-bisphosphate + H2O <=> D-Fructose 6-phosphate + Orthophosphate (R00762, EC 3.1.3.11). Catalysed by fructose 1,6-bisphosphate aldolase/phosphatase: fbp; fructose-1,6-bisphosphatase II: glpX (Q5761_02150).
  2-Oxoadipate <=> Glutaryl-CoA. 2-Oxoadipate + CoA + NAD+ <=> Glutaryl-CoA + CO2 + NADH + H+ (R01933, EC 1.2.1.-). Catalysed by dihydrolipoyl dehydrogenase: lpdA, Q5761_09280.
  Glutaryl-CoA <=> Crotonoyl-CoA. Glutaryl-CoA + Electron-transferring flavoprotein <=> Crotonoyl-CoA + Reduced electron-transferring flavoprotein + CO2 (R02488, EC 1.3.8.6). Catalysed by glutaryl-CoA dehydrogenase: Q5761_03520.
  Indole <=> L-Tryptophan. L-Serine + Indole <=> L-Tryptophan + H2O (R00674, EC 4.2.1.20). Catalysed by tryptophan synthase alpha chain: trpA; tryptophan synthase beta chain: trpB.
  S-Adenosyl-L-methionine <=> S-Adenosylmethioninamine. S-Adenosyl-L-methionine + H+ <=> S-Adenosylmethioninamine + CO2 (R00178, EC 4.1.1.50). Catalysed by S-adenosylmethionine decarboxylase: speD (Q5761_05415).
  L-Arginine <=> Urea + L-Ornithine. L-Arginine + H2O <=> L-Ornithine + Urea (R00551, EC 3.5.3.1). Catalysed by arginase: rocF (Q5761_10585).
  L-Arginine <=> Agmatine. L-Arginine <=> Agmatine + CO2 (R00566, EC 4.1.1.19). Catalysed by arginine decarboxylase: Q5761_06860, Q5761_12195.
  Agmatine <=> Putrescine. Agmatine + H2O <=> Putrescine + Urea (R01157, EC 3.5.3.11). Catalysed by agmatinase: speB (Q5761_12185).
  Prephenate <=> 3-(4-Hydroxyphenyl)pyruvate. Prephenate + NAD+ <=> 3-(4-Hydroxyphenyl)pyruvate + CO2 + NADH + H+ (R01728, EC 1.3.1.12). Catalysed by prephenate dehydrogenase: Q5761_00955.
  Isocitrate <=> Oxalosuccinate. Isocitrate + NADP+ <=> Oxalosuccinate + NADPH + H+ (R01899, EC 1.1.1.42). Catalysed by isocitrate dehydrogenase: Q5761_08505.
  Oxalosuccinate <=> 2-Oxoglutarate. Oxalosuccinate <=> 2-Oxoglutarate + CO2 (R00268, EC 1.1.1.42). Catalysed by isocitrate dehydrogenase: Q5761_08505.
  (S)-Malate <=> Fumarate. (S)-Malate <=> Fumarate + H2O (R01082, EC 4.2.1.2). Catalysed by fumarate hydratase, class II: Q5761_08370.
  alpha-D-Glucose 6-phosphate <=> beta-D-Glucose 6-phosphate (R02739, EC 5.3.1.9). Catalysed by glucose/mannose-6-phosphate isomerase: Q5761_02045, Q5761_07650.
  alpha-D-Glucose 6-phosphate <=> beta-D-Fructose 6-phosphate (R02740, EC 5.3.1.9). Catalysed by glucose/mannose-6-phosphate isomerase: Q5761_02045, Q5761_07650.
  alpha-D-Glucose 6-phosphate <=> D-Fructose 6-phosphate (R13199, EC 5.3.1.9). Catalysed by glucose/mannose-6-phosphate isomerase: Q5761_02045, Q5761_07650.
  D-Glucose 6-phosphate <=> D-Glucose. ATP + D-Glucose <=> ADP + D-Glucose 6-phosphate (R00299, EC 2.7.1.2). Catalysed by glucokinase: Q5761_02355, Q5761_07645.
  D-Glucose 6-phosphate <=> D-Fructose 6-phosphate (R00771, EC 5.3.1.9). Catalysed by glucose/mannose-6-phosphate isomerase: Q5761_02045, Q5761_07650.
  D-Glucose 6-phosphate <=> 1D-myo-Inositol 3-phosphate (R07324, EC 5.5.1.4). Catalysed by myo-inositol-1-phosphate synthase: Q5761_00440.
  1D-myo-Inositol 3-phosphate <=> myo-Inositol. 1D-myo-Inositol 3-phosphate + H2O <=> myo-Inositol + Orthophosphate (R01187, EC 3.1.3.25). Catalysed by myo-inositol-1(or 4)-monophosphatase: Q5761_03770.
  Starch <=> Maltose + Dextrin. Starch <=> Dextrin + Maltose (R02112, EC 3.2.1.1). Catalysed by maltose alpha-D-glucosyltransferase / alpha-amylase: treS (Q5761_10250).
  Maltodextrin <=> Maltose. Maltodextrin + H2O <=> Maltose (R11262, EC 3.2.1.1). Catalysed by maltose alpha-D-glucosyltransferase / alpha-amylase: treS.
  L-Homoserine <=> O-Succinyl-L-homoserine. Succinyl-CoA + L-Homoserine <=> CoA + O-Succinyl-L-homoserine (R01777, EC 2.3.1.46). Catalysed by homoserine O-acetyltransferase/O-succinyltransferase: Q5761_06600.
  O-Succinyl-L-homoserine <=> Succinate + L-Cystathionine. O-Succinyl-L-homoserine + L-Cysteine <=> L-Cystathionine + Succinate (R03260, EC 2.5.1.48). Catalysed by cystathionine gamma-synthase: Q5761_08215.
  Succinate <=> Succinyl-CoA. ATP + Succinate + CoA <=> ADP + Orthophosphate + Succinyl-CoA (R00405, EC 6.2.1.5). Catalysed by succinyl-CoA synthetase alpha subunit: sucD (Q5761_06475); succinyl-CoA synthetase beta subunit: sucC (Q5761_06480).
  Succinate <=> Fumarate. Quinone + Succinate <=> Hydroquinone + Fumarate (R02164, EC 1.3.5.1). Catalysed by succinate dehydrogenase flavoprotein subunit: sdhA (Q5761_00390); succinate dehydrogenase iron-sulfur subunit: Q5761_00395; succinate dehydrogenase cytochrome b subunit: sdhC (Q5761_00380).
  L-Threonine <=> Glycine. L-Threonine <=> Glycine + Acetaldehyde (R00751, EC 4.1.2.48). Catalysed by threonine aldolase: Q5761_06330.
  L-Threonine <=> 2-Oxobutanoate. L-Threonine <=> 2-Oxobutanoate + Ammonia (R00996, EC 4.3.1.19). Catalysed by threonine dehydratase: ilvA.
  Fe-coproporphyrin III <=> Coproporphyrin III. Fe-coproporphyrin III + 2 H+ <=> Coproporphyrin III + Fe2+ (R11329, EC 4.99.1.9). Catalysed by protoporphyrin/coproporphyrin ferrochelatase: hemH.
  Aminofructose 6-phosphate <=> Iminoerythrose 4-phosphate. Aminofructose 6-phosphate + D-Ribose 5-phosphate <=> Iminoerythrose 4-phosphate + Sedoheptulose 7-phosphate (R06590, EC 2.2.1.1). Catalysed by transketolase: Q5761_10020, Q5761_10025.
  AMP <=> ADP. ATP + AMP <=> 2 ADP (R00127, EC 2.7.4.3). Catalysed by adenylate kinase: Q5761_11840.
  IMP <=> 1-(5'-Phosphoribosyl)-5-formamido-4-imidazolecarboxamide. IMP + H2O <=> 1-(5'-Phosphoribosyl)-5-formamido-4-imidazolecarboxamide (R01127, EC 3.5.4.10). Catalysed by phosphoribosylaminoimidazolecarboxamide formyltransferase / IMP cyclohydrolase: Q5761_07275.
  IMP <=> Xanthosine 5'-phosphate. IMP + NAD+ + H2O <=> Xanthosine 5'-phosphate + NADH + H+ (R01130, EC 1.1.1.205). Catalysed by IMP dehydrogenase: guaB (Q5761_01210).
  Xanthosine 5'-phosphate <=> Xanthine. Xanthosine 5'-phosphate + Diphosphate <=> Xanthine + 5-Phospho-alpha-D-ribose 1-diphosphate (R02142, EC 2.4.2.8). Catalysed by hypoxanthine phosphoribosyltransferase: hpt (Q5761_01520).
  Xanthosine 5'-phosphate <=> Xanthosine. Xanthosine 5'-phosphate + H2O <=> Xanthosine + Orthophosphate (R02719, EC 3.1.3.5). Catalysed by 5'/3'-nucleotidase: surE (Q5761_05375).
  Sulfate <=> Adenylyl sulfate. ATP + Sulfate <=> Diphosphate + Adenylyl sulfate (R00529, EC 2.7.7.4). Catalysed by sulfate adenylyltransferase: Q5761_03370; 3'-phosphoadenosine 5'-phosphosulfate synthase: cysC (Q5761_08260).
  L-Asparagine <=> L-Aspartate. ATP + L-Aspartate + L-Glutamine + H2O <=> AMP + Diphosphate + L-Asparagine + L-Glutamate (R00578, EC 6.3.5.4). Catalysed by asparagine synthase (glutamine-hydrolysing): asnB (Q5761_02715), asnB (Q5761_03015).
  Ethanol <=> Acetaldehyde. Ethanol + NAD+ <=> Acetaldehyde + NADH + H+ (R00754, EC 1.1.1.1). Catalysed by alcohol dehydrogenase: Q5761_09255; alcohol dehydrogenase, propanol-preferring: Q5761_11025.
  5-Phosphoribosylamine <=> 5-Phospho-alpha-D-ribose 1-diphosphate. 5-Phosphoribosylamine + Diphosphate + L-Glutamate <=> L-Glutamine + 5-Phospho-alpha-D-ribose 1-diphosphate + H2O (R01072, EC 2.4.2.14). Catalysed by amidophosphoribosyltransferase: purF (Q5761_07290).
  L-Leucine <=> 4-Methyl-2-oxopentanoate. L-Leucine + H2O + NAD+ <=> 4-Methyl-2-oxopentanoate + Ammonia + NADH + H+ (R01088, EC 1.4.1.9). Catalysed by leucine dehydrogenase: Q5761_05695.
  L-Leucine <=> 4-Methyl-2-oxopentanoate. L-Leucine + 2-Oxoglutarate <=> 4-Methyl-2-oxopentanoate + L-Glutamate (R01090, EC 2.6.1.42). Catalysed by branched-chain amino acid aminotransferase: ilvE.
  Butanoyl-CoA <=> Crotonoyl-CoA. Butanoyl-CoA + FAD <=> FADH2 + Crotonoyl-CoA (R01175, EC 1.3.8.1, 1.3.8.7). Catalysed by butyryl-CoA dehydrogenase: Q5761_06425; acyl-CoA dehydrogenase: Q5761_09410.
  beta-D-Glucose <=> beta-D-Glucose 6-phosphate. ATP + beta-D-Glucose <=> ADP + beta-D-Glucose 6-phosphate (R01600, EC 2.7.1.2). Catalysed by glucokinase: Q5761_02355, Q5761_07645.
  Apo-[acyl-carrier protein] <=> Acyl-carrier protein. CoA + Apo-[acyl-carrier protein] <=> Adenosine 3',5'-bisphosphate + Acyl-carrier protein (R01625, EC 2.7.8.7). Catalysed by holo-[acyl-carrier protein] synthase: Q5761_01145.
  alpha-D-Glucose <=> alpha-D-Glucose 6-phosphate. ATP + alpha-D-Glucose <=> ADP + alpha-D-Glucose 6-phosphate (R01786, EC 2.7.1.2). Catalysed by glucokinase: Q5761_02355, Q5761_07645.
  N-Acetylornithine <=> N-Acetyl-L-glutamate 5-semialdehyde. N-Acetylornithine + 2-Oxoglutarate <=> N-Acetyl-L-glutamate 5-semialdehyde + L-Glutamate (R02283, EC 2.6.1.11). Catalysed by acetylornithine/N-succinyldiaminopimelate aminotransferase: Q5761_02505.
  (S)-3-Hydroxybutanoyl-CoA <=> Crotonoyl-CoA. (S)-3-Hydroxybutanoyl-CoA <=> Crotonoyl-CoA + H2O (R03026, EC 4.2.1.17). Catalysed by enoyl-CoA hydratase: Q5761_07170.
  (S)-2-Methylbutanoyl-CoA <=> 2-Methylbut-2-enoyl-CoA. (S)-2-Methylbutanoyl-CoA + Acceptor <=> 2-Methylbut-2-enoyl-CoA + Reduced acceptor (R03172, EC 1.3.8.1, 1.3.8.7). Catalysed by butyryl-CoA dehydrogenase: Q5761_06425; acyl-CoA dehydrogenase: Q5761_09410.
  5-Phosphoribosylamine <=> 5'-Phosphoribosylglycinamide. ATP + 5-Phosphoribosylamine + Glycine <=> ADP + Orthophosphate + 5'-Phosphoribosylglycinamide (R04144, EC 6.3.4.13). Catalysed by phosphoribosylamine---glycine ligase: purD (Q5761_07270).
  5'-Phosphoribosylglycinamide <=> 5'-Phosphoribosyl-N-formylglycinamide. 10-Formyltetrahydrofolate + 5'-Phosphoribosylglycinamide <=> Tetrahydrofolate + 5'-Phosphoribosyl-N-formylglycinamide (R04325, EC 2.1.2.2). Catalysed by phosphoribosylglycinamide formyltransferase 1: purN (Q5761_07280).
  5'-Phosphoribosyl-N-formylglycinamide <=> 2-(Formamido)-N1-(5'-phosphoribosyl)acetamidine. ATP + 5'-Phosphoribosyl-N-formylglycinamide + L-Glutamine + H2O <=> ADP + Orthophosphate + 2-(Formamido)-N1-(5'-phosphoribosyl)acetamidine + L-Glutamate (R04463, EC 6.3.5.3). Catalysed by phosphoribosylformylglycinamidine synthase subunit PurQ / glutaminase: purQ; phosphoribosylformylglycinamidine synthase subunit PurL: Q5761_07295.
  2-(Formamido)-N1-(5'-phosphoribosyl)acetamidine <=> Aminoimidazole ribotide. ATP + 2-(Formamido)-N1-(5'-phosphoribosyl)acetamidine <=> ADP + Orthophosphate + Aminoimidazole ribotide (R04208, EC 6.3.3.1). Catalysed by phosphoribosylformylglycinamidine cyclo-ligase: purM (Q5761_07285).
  5-Carboxyamino-1-(5-phospho-D-ribosyl)imidazole <=> 1-(5-Phospho-D-ribosyl)-5-amino-4-imidazolecarboxylate (R07405, EC 5.4.99.18). Catalysed by 5-(carboxyamino)imidazole ribonucleotide mutase: purE (Q5761_07320).
  1-(5-Phospho-D-ribosyl)-5-amino-4-imidazolecarboxylate <=> 1-(5'-Phosphoribosyl)-5-amino-4-(N-succinocarboxamide)-imidazole. ATP + 1-(5-Phospho-D-ribosyl)-5-amino-4-imidazolecarboxylate + L-Aspartate <=> ADP + Orthophosphate + 1-(5'-Phosphoribosyl)-5-amino-4-(N-succinocarboxamide)-imidazole (R04591, EC 6.3.2.6). Catalysed by phosphoribosylaminoimidazole-succinocarboxamide synthase: Q5761_07310.
  1-(5'-Phosphoribosyl)-5-amino-4-(N-succinocarboxamide)-imidazole <=> 1-(5'-Phosphoribosyl)-5-amino-4-imidazolecarboxamide. 1-(5'-Phosphoribosyl)-5-amino-4-(N-succinocarboxamide)-imidazole <=> Fumarate + 1-(5'-Phosphoribosyl)-5-amino-4-imidazolecarboxamide (R04559, EC 4.3.2.2). Catalysed by adenylosuccinate lyase: purB (Q5761_07315).
  1-(5'-Phosphoribosyl)-5-amino-4-imidazolecarboxamide <=> 1-(5'-Phosphoribosyl)-5-formamido-4-imidazolecarboxamide. 10-Formyltetrahydrofolate + 1-(5'-Phosphoribosyl)-5-amino-4-imidazolecarboxamide <=> Tetrahydrofolate + 1-(5'-Phosphoribosyl)-5-formamido-4-imidazolecarboxamide (R04560, EC 2.1.2.3). Catalysed by phosphoribosylaminoimidazolecarboxamide formyltransferase / IMP cyclohydrolase: Q5761_07275.
  (2S,3S)-3-Hydroxy-2-methylbutanoyl-CoA <=> 2-Methylbut-2-enoyl-CoA. (2S,3S)-3-Hydroxy-2-methylbutanoyl-CoA <=> 2-Methylbut-2-enoyl-CoA + H2O (R04204, EC 4.2.1.17). Catalysed by enoyl-CoA hydratase: Q5761_07170.
  2-Octaprenyl-6-methoxy-1,4-benzoquinone <=> 2-Octaprenyl-3-methyl-6-methoxy-1,4-benzoquinone. 2-Octaprenyl-6-methoxy-1,4-benzoquinone + S-Adenosyl-L-methionine <=> 2-Octaprenyl-3-methyl-6-methoxy-1,4-benzoquinone + S-Adenosyl-L-homocysteine (R04990). Catalysed by demethylmenaquinone methyltransferase / 2-methoxy-6-polyprenyl-1,4-benzoquinol methylase: Q5761_06470.
  UDP-glucose <=> D-Glucose 1-phosphate. UTP + D-Glucose 1-phosphate <=> Diphosphate + UDP-glucose (R00289, EC 2.7.7.9). Catalysed by UTP--glucose-1-phosphate uridylyltransferase: galU (Q5761_03275).
  UDP-glucose <=> alpha,alpha'-Trehalose 6-phosphate. UDP-glucose + alpha-D-Glucose 6-phosphate <=> UDP + alpha,alpha'-Trehalose 6-phosphate (R02737, EC 2.4.1.15). Catalysed by trehalose 6-phosphate synthase/phosphatase: Q5761_02575.
  alpha,alpha'-Trehalose 6-phosphate <=> alpha,alpha-Trehalose. alpha,alpha'-Trehalose 6-phosphate + H2O <=> alpha,alpha-Trehalose + Orthophosphate (R02778, EC 3.1.3.12). Catalysed by trehalose 6-phosphate synthase/phosphatase: Q5761_02575.
  Enzyme N6-(dihydrolipoyl)lysine + NAD+ <=> Enzyme N6-(lipoyl)lysine + NADH + H+ (R07618, EC 1.8.1.4). Catalysed by dihydrolipoyl dehydrogenase: lpdA, Q5761_09280.

Other genes on the map:
  ppdK (Q5761_11165): pyruvate, phosphate dikinase [K01006; EC 2.7.9.1]
  plsX (Q5761_04640): phosphate acyltransferase PlsX [K03621; EC 2.3.1.274]

Name of this pathway: Biosynthesis of secondary metabolites - Thermaerobacter composti
KEGG pathway tcp01110

Modules complete in this genome:
  Lysine biosynthesis, DAP aminotransferase pathway, aspartate => lysine (M00527)
  Valine/isoleucine biosynthesis, pyruvate => valine / 2-oxobutanoate => isoleucine (M00019)
  Cysteine biosynthesis, serine => cysteine (M00021)
  Glyoxylate cycle (M00012)
  Pantothenate biosynthesis, valine/L-aspartate => pantothenate (M00119)
  Threonine biosynthesis, aspartate => homoserine => threonine (M00018)
  Leucine biosynthesis, 2-oxoisovalerate => 2-oxoisocaproate (M00432)
